Nucleotide Salvage Pathway in Campylobacter jejuni subsp jejuni NCTC 11168 ATCC 700819
Subsystem of EMBL GEMs Campylobacter jejuni subsp jejuni NCTC 11168 ATCC 700819, a genome-scale metabolic model of Campylobacter jejuni subsp jejuni NCTC 11168 ATCC 700819. It holds 42 reactions and 16 genes.
The model file names no subsystems; reactions are grouped by the subsystem or pathway that their identifiers have in BiGG, VMH, KEGG or MetaCyc, so a group may be only a fragment of its pathway.

1. Adenylate kinase (ADK1), EC 2.7.4.3
   AMP + ATP <-> 2 ADP  (cytosol)
   Genes: YP_002344068.1

2. Adenine phosphoribosyltransferase (ADPT), EC 2.4.2.8
   Adenine + 5-Phospho-alpha-D-ribose 1-diphosphate -> AMP + Diphosphate  (cytosol)
   Genes: YP_002344325.1

3. Ap4A synthetase (AP4AS), EC 2.7.7
   2 ATP + H+ -> P1,P4-Bis(5'-adenosyl) tetraphosphate + Diphosphate  (cytosol)
   Genes: YP_002343838.1

4. Ap4A hydrolase (AP4AH), EC 3.6.1.41
   P1,P4-Bis(5'-adenosyl) tetraphosphate + H2O -> 2 ADP + 2 H+  (cytosol)

5. ATP amine hydrolysis (spontaneous) (ATPHs), EC 3.5.4.18
   ATP + H+ + H2O -> ITP + Ammonium  (cytosol)
   Genes: none (spontaneous)

6. Nucleoside triphosphate pyrophosphorylase (itp) (NTPP9), EC 3.6.1.8
   H2O + ITP -> H+ + IMP + Diphosphate  (cytosol)
   Genes: YP_002344762.1

7. Cytidylate kinase (CMP) (CYTK1), EC 2.7.4.25
   ATP + CMP <-> ADP + CDP  (cytosol)

8. Nucleoside-diphosphate kinase (ATP:CDP) (NDPK3), EC 2.7.4.6
   ATP + CDP <-> ADP + CTP  (cytosol)
   Genes: YP_002343770.1

9. Ribonucleoside-diphosphate reductase (CDP) (RNDR3), EC 1.17.4.1
   CDP + Reduced thioredoxin -> DCDP + H2O + Oxidized thioredoxin  (cytosol)
   Genes: YP_002343496.1 and YP_002343674.1

10. Nucleoside-diphosphate kinase (ATP:dCDP) (NDPK7), EC 2.7.4.6
   ATP + DCDP <-> ADP + DCTP  (cytosol)
   Genes: YP_002343770.1

11. DCTP deaminase (DCTPD), EC 3.5.4.13
   DCTP + H+ + H2O -> DUTP + Ammonium  (cytosol)
   Genes: YP_002344682.1

12. Nucleoside-diphosphate kinase (ATP:dUDP) (NDPK6), EC 2.7.4.6
   ATP + DUDP <-> ADP + DUTP  (cytosol)
   Genes: YP_002343770.1

13. Deoxyadenylate kinase (DADK), EC 2.7.4.3
   ATP + DAMP <-> ADP + DADP  (cytosol)
   Genes: YP_002344068.1

14. Nucleoside-diphosphate kinase (ATP:dADP) (NDPK8), EC 2.7.4.6
   ATP + DADP <-> ADP + DATP  (cytosol)
   Genes: YP_002343770.1

15. Deoxyguanylate kinase (dGMP:ATP) (DGK1), EC 2.7.4.8
   ATP + DGMP <-> ADP + DGDP  (cytosol)
   Genes: YP_002344568.1

16. Nucleoside-diphosphate kinase (ATP:dGDP) (NDPK5), EC 2.7.4.6
   ATP + DGDP <-> ADP + DGTP  (cytosol)
   Genes: YP_002343770.1

17. GTP amine hydrolysis (spontaneous) (GTPHs)
   GTP + H+ + H2O -> Ammonium + XTP  (cytosol)
   Genes: none (spontaneous)

18. Nucleoside triphosphate pyrophosphorylase (xtp) (NTPP11), EC 3.6.1.66
   H2O + XTP -> H+ + Diphosphate + Xanthosine 5'-phosphate  (cytosol)
   Genes: YP_002344762.1

19. Inosine hydrolase (INSH), EC 3.2.2.8
   H2O + Inosine -> Hypoxanthine + D-Ribose  (cytosol)
   Genes: YP_002343778.1

20. Hypoxanthine phosphoribosyltransferase (Hypoxanthine) (HXPRT), EC 2.4.2.8
   Hypoxanthine + 5-Phospho-alpha-D-ribose 1-diphosphate -> IMP + Diphosphate  (cytosol)
   Genes: YP_002344758.1

21. Malonic semialdehyde reductase (MSAR), EC 1.1.1.298
   H+ + Malonate semialdehyde + NADPH -> 3-Hydroxypropanoate + NADP+  (cytosol)
   Genes: YP_002344240.1

22. Nucleoside-diphosphate kinase (ATP:GDP) (NDPK1), EC 2.7.4.6
   ATP + GDP <-> ADP + GTP  (cytosol)
   Genes: YP_002343770.1

23. Nucleoside-diphosphate kinase (ATP:UDP) (NDPK2), EC 2.7.4.6
   ATP + UDP <-> ADP + UTP  (cytosol)
   Genes: YP_002343770.1

24. Nicotinate-nucleotide adenylyltransferase (NNATr), EC 2.7.7.18
   ATP + H+ + Nicotinate D-ribonucleotide <-> Deamino-NAD+ + Diphosphate  (cytosol)
   Genes: YP_002344787.1

25. 5'-nucleotidase (AMP) (NTD7), EC 3.1.3.5
   AMP + H2O -> Adenosine + Phosphate  (cytosol)

26. 5'-nucleotidase (dGMP) (NTD8), EC 3.1.3.89
   DGMP + H2O -> Deoxyguanosine + Phosphate  (cytosol)

27. Purine-nucleoside phosphorylase (Deoxyguanosine) (PUNP4), EC 2.4.2.4
   Deoxyguanosine + Phosphate <-> 2-Deoxy-D-ribose 1-phosphate + Guanine  (cytosol)

28. Thymidine phosphorylase (TMDPP), EC 2.4.2.4
   Phosphate + Thymidine <-> 2-Deoxy-D-ribose 1-phosphate + Thymine  (cytosol)

29. Guanine phosphoribosyltransferase (GUAPRT), EC 2.4.2.8
   Guanine + 5-Phospho-alpha-D-ribose 1-diphosphate -> GMP + Diphosphate  (cytosol)
   Genes: YP_002344758.1

30. Guanylate kinase (GMP:ATP) (GK1), EC 2.7.4.8
   ATP + GMP <-> ADP + GDP  (cytosol)
   Genes: YP_002344568.1

31. Ribonucleoside-diphosphate reductase (ADP) (RNDR1), EC 1.17.4.1
   ADP + Reduced thioredoxin -> DADP + H2O + Oxidized thioredoxin  (cytosol)
   Genes: YP_002343496.1 and YP_002343674.1

32. Ribonucleoside-diphosphate reductase (GDP) (RNDR2), EC 1.17.4.1
   GDP + Reduced thioredoxin -> DGDP + H2O + Oxidized thioredoxin  (cytosol)
   Genes: YP_002343496.1 and YP_002343674.1

33. Ribonucleoside-diphosphate reductase (UDP) (RNDR4), EC 1.17.4.1
   Reduced thioredoxin + UDP -> DUDP + H2O + Oxidized thioredoxin  (cytosol)
   Genes: YP_002343496.1 and YP_002343674.1

34. Uridylate kinase (dUMP) (URIDK2r), EC 2.7.4.9
   ATP + DUMP <-> ADP + DUDP  (cytosol)
   Genes: YP_002344173.1

35. Thymidine kinase (ATP:thymidine) (TMDK1), EC 2.7.1.21
   ATP + Thymidine -> ADP + DTMP + H+  (cytosol)
   Genes: YP_002344173.1

36. DTMP kinase (DTMPK), EC 2.7.4.9
   ATP + DTMP <-> ADP + DTDP  (cytosol)
   Genes: YP_002344173.1

37. Nucleoside-diphosphate kinase (ATP:dTDP) (NDPK4), EC 2.7.4.6
   ATP + DTDP <-> ADP + DTTP  (cytosol)
   Genes: YP_002343770.1

38. Uracil phosphoribosyltransferase (UPPRT), EC 2.4.2.9
   5-Phospho-alpha-D-ribose 1-diphosphate + Uracil -> Diphosphate + UMP  (cytosol)
   Genes: YP_002344676.1

39. 5'-nucleotidase (UMP) (NTD2), EC 3.1.3.5
   H2O + UMP -> Phosphate + Uridine  (cytosol)

40. UMP kinase (UMPK), EC 2.7.4.4
   ATP + UMP <-> ADP + UDP  (cytosol)
   Genes: YP_002344665.1

41. Xanthosine hydrolase (XTSNH), EC 3.2.2.1
   H2O + Xanthosine -> D-Ribose + Xanthine  (cytosol)
   Genes: YP_002343778.1

42. Xanthine phosphoribosyltransferase (XPPT), EC 2.4.2.8
   5-Phospho-alpha-D-ribose 1-diphosphate + Xanthine -> Diphosphate + Xanthosine 5'-phosphate  (cytosol)
   Genes: YP_002344758.1

Genes: YP_002344068.1, YP_002344325.1, YP_002343838.1, YP_002344682.1, YP_002344568.1, YP_002344173.1, YP_002344758.1, YP_002343778.1, YP_002344240.1, YP_002343770.1, YP_002344787.1, YP_002344762.1, YP_002343496.1, YP_002343674.1, YP_002344665.1, YP_002344676.1